Nitrogen cycle - Nocardiopsis alba
KEGG pathway nal01310
Organism: Nocardiopsis alba (Prokaryotes > Bacteria > Actinomycetota > Nocardiopsis)
Derived from the reference map by orthology, which does not show that the pathway is active here.
Only part of this genome's gene assignments is listed here.
Class: Pathway map

[Dissimilatory nitrate reduction, nitrate => ammonia (module M00530, partly present)]
1) Nitrate => Nitrite. Nitrite + Acceptor + H2O <=> Nitrate + Reduced acceptor (R00798, EC 1.7.99.-). Catalysed by assimilatory nitrate reductase electron transfer subunit: B005_0244; nitrate reductase / nitrite oxidoreductase, alpha subunit: B005_2414; nitrate reductase / nitrite oxidoreductase, beta subunit: narH (B005_2415); assimilatory nitrate reductase catalytic subunit: B005_0245; nitrate reductase gamma subunit: narI (B005_2417). Alternatively: Nitrate + Hydroquinone <=> Nitrite + Quinone + H2O (R09497, EC 1.7.5.1). Catalysed by nitrate reductase / nitrite oxidoreductase, alpha subunit: B005_2414; nitrate reductase / nitrite oxidoreductase, beta subunit: narH; nitrate reductase gamma subunit: narI.
2) Nitrite => Ammonia. Ammonia + 3 NAD+ + 2 H2O <=> Nitrite + 3 NADH + 3 H+ (R00787, EC 1.7.1.15). Catalysed by nitrite reductase (NADH) small subunit: nirD (B005_0242).
